Biosynthesis of type II polyketide products in Burkholderia mallei (strain NCTC 10247)
Subsystem of Path2Models BMID000000140227, a genome-scale metabolic model of Burkholderia mallei (strain NCTC 10247). It holds 2 reactions and 2 genes.
The model assigns no subsystems; reactions are grouped by the KEGG pathway of their KEGG reaction, so a group may be only a fragment of its pathway. Arrows are two-way because the pipeline did not curate directions.

reaction | equation | compartment | EC | gene rule | PMID
MNXR59853_i: 4-keto-anhydrotetracycline:FADH2 oxidoreductase (7-halogenating) | 2 H2O + FAD + 4-Dedimethylamine-4-oxo-anhydro-7-Cl-tetracycline <=> H(+) + FADH2 + dioxygen + Cl(-) + 4-Dedimethylamino-4-oxo-anhydrotetracycline | intracellular | 1.14.14.- | BMA10247_A1135 | -
MNXR55427_i: FMNH2:NAD+ oxidoreductase | 2 H(+) + NADH(2-) + flavin mononucleotide <=> FMNH2 + NAD(+) | intracellular | 1.5.1.-, 1.5.1.29, 1.5.1.39, 1.5.1.41, 1.5.1.42 | BMA10247_A1873 | -

Genes: BMA10247_A1135, BMA10247_A1873